Cardiolipin Biosynthesis CL(i-14:0/15:0/a-21:0/i-22:0) (SMP0233148, PW234893)

Organism: Homo sapiens
Category: Metabolite Pathway / Metabolic

Reactions among these elements
1. Dihydroxyacetone phosphate + NADH => Glycerol 3-phosphate + NAD; enzyme: Glycerol-3-phosphate dehydrogenase [NAD(+)], cytoplasmic (GPD1)
2. Isotetradecanoyl-CoA + Glycerol 3-phosphate => Coenzyme A + LysoPA(i-14:0/0:0); enzyme: Glycerol-3-phosphate acyltransferase (GPAM)

Proteins
Glycerol-3-phosphate dehydrogenase [NAD(+)], cytoplasmic (GPD1, P21695); 1-Acyl-sn-glycerol-3-phosphate acyltransferase epsilon (AGPAT5, Q9NUQ2); Phosphatidate cytidylyltransferase 2 (CDS2, O95674); CDP-diacylglycerol--glycerol-3-phosphate 3-phosphatidyltransferase, mitochondrial (PGS1, Q32NB8); Phosphatidylglycerophosphatase and protein-tyrosine phosphatase 1 (PTPMT1, Q8WUK0); Cardiolipin synthase (CRLS1, Q9UJA2); Glycerol-3-phosphate acyltransferase

Genes in the diagram
GPAM

Metabolites
CDP-DG(a-21:0/i-22:0); Coenzyme A; Cytidine monophosphate; Cytidine triphosphate; Dihydroxyacetone phosphate; Glycerol 3-phosphate; Hydrogen Ion; Isotetradecanoyl-CoA; LysoPA(i-14:0/0:0); NAD; NADH; Pentadecanoyl-CoA; PG(16:0/16:0); Phosphate; Pyrophosphate; Water

Description
Cardiolipin (CL) is an important component of the inner mitochondrial membrane where it constitutes about 20% of the total lipid composition. It is essential for the optimal function of numerous enzymes that are involved in mitochondrial energy metabolism (Wikipedia). Cardiolipin biosynthesis occurs mainly in the mitochondria, but there also exists an alternative synthesis route for CDP-diacylglycerol that takes place in the endoplasmic reticulum. This second route may supplement this pathway. All membrane-localized enzymes are coloured dark green in the image. First, dihydroxyacetone phosphate (or glycerone phosphate) from glycolysis is used by the cytosolic enzyme glycerol-3-phosphate dehydrogenase [NAD(+)] to synthesize sn-glycerol 3-phosphate. Second, the mitochondrial outer membrane enzyme glycerol-3-phosphate acyltransferase esterifies an acyl-group to the sn-1 position of sn-glycerol 3-phosphate to form 1-acyl-sn-glycerol 3-phosphate (lysophosphatidic acid or LPA). Third, the enzyme 1-acyl-sn-glycerol-3-phosphate acyltransferase converts LPA into phosphatidic acid (PA or 1,2-diacyl-sn-glycerol 3-phosphate) by esterifying an acyl-group to the sn-2 position of the glycerol backbone. PA is then transferred to the inner mitochondrial membrane to continue cardiolipin synthesis. Fourth, magnesium-dependent phosphatidate cytidylyltransferase catalyzes the conversion of PA into CDP-diacylglycerol. Fifth, CDP-diacylglycerol--glycerol-3-phosphate 3-phosphatidyltransferase synthesizes phosphatidylglycerophosphate (PGP). Sixth, phosphatidylglycerophosphatase and protein-tyrosine phosphatase dephosphorylates PGP to form phosphatidylglycerol (PG). Last, cardiolipin synthase catalyzes the synthesis of cardiolipin by transferring a phosphatidyl group from a second CDP-diacylglycerol to PG. It requires a divalent metal cation cofactor.

References
PMID 16678169, PMID 21173190, PMID 22409430, PMID 18238778, PMID 16460752, PMID 24549054, PMID 7772607, PMID 14702039, PMID 17974005